AGORA2 Streptococcus australis ERR2221360: genome-scale metabolic model of Streptococcus australis ERR2221360 (version 2.01)
AGORA2 reconstructs the metabolism of human-associated microbes: drafts from KBase/ModelSEED refined with the DEMETER pipeline (Heinken et al. 2023, PMID 36658342).

The model has 922 reactions, 828 metabolites and 525 genes. Metabolites by compartment: cytosol 731, extracellular space 97.

Subsystems (reactions, genes):
- Glycerophospholipid metabolism: 122, 16
- Exchange/demand reaction: 110, 110
- Transport, extracellular: 108, 79
- Fatty acid synthesis: 77, 3
- Cell wall biosynthesis: 47, 21
- Nucleotide interconversion: 47, 26
- Glycolysis/gluconeogenesis: 30, 28
- Pyrimidine synthesis: 23, 17
- Folate metabolism: 22, 16
- Valine, leucine, and isoleucine metabolism: 19, 9
- Peptide metabolism: 18, 2
- Starch and sucrose metabolism: 17, 5
- Pentose phosphate pathway: 17, 14
- Methionine and cysteine metabolism: 16, 13
- Aminosugar metabolism: 15, 17
- Pyruvate metabolism: 14, 18
- Ubiquinone and other terpenoid-quinone biosynthesis: 13, 0
- NAD metabolism: 13, 10
- Purine synthesis: 11, 11
- Pyrimidine catabolism: 11, 8
- Purine catabolism: 10, 10
- Arginine and proline metabolism: 10, 7
- Galactose metabolism: 10, 14
- Phenylalanine metabolism: 10, 9
- Glycine, serine, alanine, and threonine metabolism: 9, 8
- Terpenoid backbone biosynthesis: 9, 0
- CoA synthesis: 8, 7
- Tryptophan metabolism: 8, 8
- Vitamin B12 metabolism: 6, 0
- Alanine and aspartate metabolism: 6, 5
- Squalene and cholesterol synthesis: 5, 5
- Vitamin B2 metabolism: 5, 5
- Glutamate metabolism: 5, 5
- Lysine metabolism: 4, 3
- Butanoate metabolism: 4, 7
- Nucleotide salvage pathway: 4, 4
- Glutathione metabolism: 4, 4
- Fructose and mannose metabolism: 4, 4
- Histidine metabolism: 4, 4
- Vitamin B6 metabolism: 3, 2
- Tetrahydrobiopterin metabolism: 3, 2
- Cholesterol metabolism: 3, 2
- Citric acid cycle: 3, 0
- Inositol phosphate metabolism: 3, 1
- Propanoate metabolism: 3, 4
- Tyrosine metabolism: 3, 3
- Fatty acid oxidation: 2, 3
- Reactions with no subsystem: 2, 5
- Nucleotide sugar metabolism: 2, 2
- Urea cycle: 2, 1
- ROS detoxification: 2, 3
- Thiamine metabolism: 2, 2
- Benzoate degradation: 1, 1
- Pentose and glucuronate interconversions: 1, 2
- Biotin metabolism: 1, 3
- Heme synthesis: 1, 1
- tRNA Charging: 1, 1
- Miscellaneous: 1, 1
- Biosynthesis of siderophore group nonribosomal peptides: 1, 1
- Glyoxylate and dicarboxylate metabolism: 1, 1
- Oxidative phosphorylation: 1, 1
- Lipoate metabolism: 1, 1
- Lipopolysaccharide biosynthesis: 1, 1
- Others: 1, 2
- Sulfur metabolism: 1, 3
- Unassigned: 1, 2